Pathway: Metabolic pathways - Pseudomonas veronii (part 1 of 10)
KEGG pathway pvr01100
Organism: Pseudomonas veronii (Prokaryotes > Bacteria > other Gammaproteobacteria > Pseudomonas)
Projected from a reference pathway through KEGG orthologs, so not all of it need apply to this organism.
Class: Pathway map

[Fatty acid biosynthesis, elongation (module M00083, complete in this genome)]
1. Acetyl-[acyl-carrier protein] + Malonyl-[acyl-carrier protein] <=> Acetoacetyl-[acp]. Acetyl-[acyl-carrier protein] + Malonyl-[acyl-carrier protein] <=> Acetoacetyl-[acp] + CO2 + Acyl-carrier protein (R04355, EC 2.3.1.179, 2.3.1.41). Catalysed by 3-oxoacyl-[acyl-carrier-protein] synthase I: PverR02_02190, PverR02_09355; 3-oxoacyl-[acyl-carrier-protein] synthase II: PverR02_02175, PverR02_23885, PverR02_27120.
2. Acetoacetyl-[acp] <=> (3R)-3-Hydroxybutanoyl-[acyl-carrier protein]. (3R)-3-Hydroxybutanoyl-[acyl-carrier protein] + NADP+ <=> Acetoacetyl-[acp] + NADPH + H+ (R04533, EC 1.1.1.100). Catalysed by 3-oxoacyl-[acyl-carrier protein] reductase: PverR02_02180, PverR02_03200, PverR02_05640, PverR02_05645, PverR02_09835, PverR02_11655, PverR02_17445, PverR02_23610, fabG (PverR02_23895), PverR02_27210.
3. (3R)-3-Hydroxybutanoyl-[acyl-carrier protein] <=> But-2-enoyl-[acyl-carrier protein]. (3R)-3-Hydroxybutanoyl-[acyl-carrier protein] <=> But-2-enoyl-[acyl-carrier protein] + H2O (R04428, EC 4.2.1.59). Catalysed by 3-hydroxyacyl-[acyl-carrier protein] dehydratase / trans-2-decenoyl-[acyl-carrier protein] isomerase: PverR02_09360; 3-hydroxyacyl-[acyl-carrier-protein] dehydratase: PverR02_06635.
4. But-2-enoyl-[acyl-carrier protein] <=> Butyryl-[acp]. Butyryl-[acp] + NAD+ <=> But-2-enoyl-[acyl-carrier protein] + NADH + H+ (R04429, EC 1.3.1.9). Catalysed by enoyl-[acyl-carrier protein] reductase / trans-2-enoyl-CoA reductase (NAD+): PverR02_08390.
5. Butyryl-[acp] + Malonyl-[acyl-carrier protein] <=> 3-Oxohexanoyl-[acp]. Butyryl-[acp] + Malonyl-[acyl-carrier protein] <=> 3-Oxohexanoyl-[acp] + CO2 + Acyl-carrier protein (R04952, EC 2.3.1.179, 2.3.1.41). Catalysed by 3-oxoacyl-[acyl-carrier-protein] synthase I: PverR02_02190, PverR02_09355; 3-oxoacyl-[acyl-carrier-protein] synthase II: PverR02_02175, PverR02_23885, PverR02_27120.
6. 3-Oxohexanoyl-[acp] <=> (3R)-3-Hydroxyhexanoyl-[acyl-carrier protein]. (3R)-3-Hydroxyhexanoyl-[acyl-carrier protein] + NADP+ <=> 3-Oxohexanoyl-[acp] + NADPH + H+ (R04953, EC 1.1.1.100). Catalysed by 3-oxoacyl-[acyl-carrier protein] reductase: PverR02_02180, PverR02_03200, PverR02_05640, PverR02_05645, PverR02_09835, PverR02_11655, PverR02_17445, PverR02_23610, fabG, PverR02_27210.
7. (3R)-3-Hydroxyhexanoyl-[acyl-carrier protein] <=> trans-Hex-2-enoyl-[acp]. (3R)-3-Hydroxyhexanoyl-[acyl-carrier protein] <=> trans-Hex-2-enoyl-[acp] + H2O (R04954, EC 4.2.1.59). Catalysed by 3-hydroxyacyl-[acyl-carrier protein] dehydratase / trans-2-decenoyl-[acyl-carrier protein] isomerase: PverR02_09360; 3-hydroxyacyl-[acyl-carrier-protein] dehydratase: PverR02_06635.
8. trans-Hex-2-enoyl-[acp] <=> Hexanoyl-[acp]. Hexanoyl-[acp] + NAD+ <=> trans-Hex-2-enoyl-[acp] + NADH + H+ (R04955, EC 1.3.1.9). Catalysed by enoyl-[acyl-carrier protein] reductase / trans-2-enoyl-CoA reductase (NAD+): PverR02_08390.
9. Hexanoyl-[acp] + Malonyl-[acyl-carrier protein] <=> 3-Oxooctanoyl-[acp]. Hexanoyl-[acp] + Malonyl-[acyl-carrier protein] <=> 3-Oxooctanoyl-[acp] + CO2 + Acyl-carrier protein (R04957, EC 2.3.1.179, 2.3.1.41). Catalysed by 3-oxoacyl-[acyl-carrier-protein] synthase I: PverR02_02190, PverR02_09355; 3-oxoacyl-[acyl-carrier-protein] synthase II: PverR02_02175, PverR02_23885, PverR02_27120.
10. 3-Oxooctanoyl-[acp] <=> (3R)-3-Hydroxyoctanoyl-[acyl-carrier protein]. (3R)-3-Hydroxyoctanoyl-[acyl-carrier protein] + NADP+ <=> 3-Oxooctanoyl-[acp] + NADPH + H+ (R04536, EC 1.1.1.100). Catalysed by 3-oxoacyl-[acyl-carrier protein] reductase: PverR02_02180, PverR02_03200, PverR02_05640, PverR02_05645, PverR02_09835, PverR02_11655, PverR02_17445, PverR02_23610, fabG, PverR02_27210.
11. (3R)-3-Hydroxyoctanoyl-[acyl-carrier protein] <=> trans-Oct-2-enoyl-[acp]. (3R)-3-Hydroxyoctanoyl-[acyl-carrier protein] <=> trans-Oct-2-enoyl-[acp] + H2O (R04537, EC 4.2.1.59). Catalysed by 3-hydroxyacyl-[acyl-carrier protein] dehydratase / trans-2-decenoyl-[acyl-carrier protein] isomerase: PverR02_09360; 3-hydroxyacyl-[acyl-carrier-protein] dehydratase: PverR02_06635.
12. trans-Oct-2-enoyl-[acp] <=> Octanoyl-[acp]. Octanoyl-[acp] + NAD+ <=> trans-Oct-2-enoyl-[acp] + NADH + H+ (R04958, EC 1.3.1.9). Catalysed by enoyl-[acyl-carrier protein] reductase / trans-2-enoyl-CoA reductase (NAD+): PverR02_08390.
13. Octanoyl-[acp] + Malonyl-[acyl-carrier protein] <=> 3-Oxodecanoyl-[acp]. Octanoyl-[acp] + Malonyl-[acyl-carrier protein] <=> 3-Oxodecanoyl-[acp] + CO2 + Acyl-carrier protein (R04960, EC 2.3.1.179, 2.3.1.41). Catalysed by 3-oxoacyl-[acyl-carrier-protein] synthase I: PverR02_02190, PverR02_09355; 3-oxoacyl-[acyl-carrier-protein] synthase II: PverR02_02175, PverR02_23885, PverR02_27120.
14. 3-Oxodecanoyl-[acp] <=> (3R)-3-Hydroxydecanoyl-[acyl-carrier protein]. (3R)-3-Hydroxydecanoyl-[acyl-carrier protein] + NADP+ <=> 3-Oxodecanoyl-[acp] + NADPH (R04534, EC 1.1.1.100). Catalysed by 3-oxoacyl-[acyl-carrier protein] reductase: PverR02_02180, PverR02_03200, PverR02_05640, PverR02_05645, PverR02_09835, PverR02_11655, PverR02_17445, PverR02_23610, fabG, PverR02_27210.
15. (3R)-3-Hydroxydecanoyl-[acyl-carrier protein] <=> trans-Dec-2-enoyl-[acp]. (3R)-3-Hydroxydecanoyl-[acyl-carrier protein] <=> trans-Dec-2-enoyl-[acp] + H2O (R04535, EC 4.2.1.59). Catalysed by 3-hydroxyacyl-[acyl-carrier protein] dehydratase / trans-2-decenoyl-[acyl-carrier protein] isomerase: PverR02_09360; 3-hydroxyacyl-[acyl-carrier-protein] dehydratase: PverR02_06635.
16. trans-Dec-2-enoyl-[acp] <=> Decanoyl-[acp]. Decanoyl-[acp] + NAD+ <=> trans-Dec-2-enoyl-[acp] + NADH + H+ (R04961, EC 1.3.1.9). Catalysed by enoyl-[acyl-carrier protein] reductase / trans-2-enoyl-CoA reductase (NAD+): PverR02_08390.
17. Decanoyl-[acp] + Malonyl-[acyl-carrier protein] <=> 3-Oxododecanoyl-[acp]. Decanoyl-[acp] + Malonyl-[acyl-carrier protein] <=> 3-Oxododecanoyl-[acp] + CO2 + Acyl-carrier protein (R04963, EC 2.3.1.179, 2.3.1.41). Catalysed by 3-oxoacyl-[acyl-carrier-protein] synthase I: PverR02_02190, PverR02_09355; 3-oxoacyl-[acyl-carrier-protein] synthase II: PverR02_02175, PverR02_23885, PverR02_27120.
18. 3-Oxododecanoyl-[acp] <=> (3R)-3-Hydroxydodecanoyl-[acyl-carrier protein]. (3R)-3-Hydroxydodecanoyl-[acyl-carrier protein] + NADP+ <=> 3-Oxododecanoyl-[acp] + NADPH + H+ (R04964, EC 1.1.1.100). Catalysed by 3-oxoacyl-[acyl-carrier protein] reductase: PverR02_02180, PverR02_03200, PverR02_05640, PverR02_05645, PverR02_09835, PverR02_11655, PverR02_17445, PverR02_23610, fabG, PverR02_27210.
19. (3R)-3-Hydroxydodecanoyl-[acyl-carrier protein] <=> trans-Dodec-2-enoyl-[acp]. (3R)-3-Hydroxydodecanoyl-[acyl-carrier protein] <=> trans-Dodec-2-enoyl-[acp] + H2O (R04965, EC 4.2.1.59). Catalysed by 3-hydroxyacyl-[acyl-carrier protein] dehydratase / trans-2-decenoyl-[acyl-carrier protein] isomerase: PverR02_09360; 3-hydroxyacyl-[acyl-carrier-protein] dehydratase: PverR02_06635.
20. trans-Dodec-2-enoyl-[acp] <=> Dodecanoyl-[acyl-carrier protein]. Dodecanoyl-[acyl-carrier protein] + NAD+ <=> trans-Dodec-2-enoyl-[acp] + NADH + H+ (R04724, EC 1.3.1.9). Catalysed by enoyl-[acyl-carrier protein] reductase / trans-2-enoyl-CoA reductase (NAD+): PverR02_08390.
21. Dodecanoyl-[acyl-carrier protein] + Malonyl-[acyl-carrier protein] <=> 3-Oxotetradecanoyl-[acp]. Dodecanoyl-[acyl-carrier protein] + Malonyl-[acyl-carrier protein] <=> 3-Oxotetradecanoyl-[acp] + CO2 + Acyl-carrier protein (R04726, EC 2.3.1.179, 2.3.1.41). Catalysed by 3-oxoacyl-[acyl-carrier-protein] synthase I: PverR02_02190, PverR02_09355; 3-oxoacyl-[acyl-carrier-protein] synthase II: PverR02_02175, PverR02_23885, PverR02_27120.
22. 3-Oxotetradecanoyl-[acp] <=> (3R)-3-Hydroxytetradecanoyl-[acyl-carrier protein]. (3R)-3-Hydroxytetradecanoyl-[acyl-carrier protein] + NADP+ <=> 3-Oxotetradecanoyl-[acp] + NADPH + H+ (R04566, EC 1.1.1.100). Catalysed by 3-oxoacyl-[acyl-carrier protein] reductase: PverR02_02180, PverR02_03200, PverR02_05640, PverR02_05645, PverR02_09835, PverR02_11655, PverR02_17445, PverR02_23610, fabG, PverR02_27210.
23. (3R)-3-Hydroxytetradecanoyl-[acyl-carrier protein] <=> trans-Tetradec-2-enoyl-[acp]. (3R)-3-Hydroxytetradecanoyl-[acyl-carrier protein] <=> trans-Tetradec-2-enoyl-[acp] + H2O (R04568, EC 4.2.1.59). Catalysed by 3-hydroxyacyl-[acyl-carrier protein] dehydratase / trans-2-decenoyl-[acyl-carrier protein] isomerase: PverR02_09360; 3-hydroxyacyl-[acyl-carrier-protein] dehydratase: PverR02_06635.
24. trans-Tetradec-2-enoyl-[acp] <=> Tetradecanoyl-[acp]. Tetradecanoyl-[acp] + NAD+ <=> trans-Tetradec-2-enoyl-[acp] + NADH + H+ (R04966, EC 1.3.1.9). Catalysed by enoyl-[acyl-carrier protein] reductase / trans-2-enoyl-CoA reductase (NAD+): PverR02_08390.
25. Tetradecanoyl-[acp] + Malonyl-[acyl-carrier protein] <=> 3-Oxohexadecanoyl-[acp]. Tetradecanoyl-[acp] + Malonyl-[acyl-carrier protein] <=> 3-Oxohexadecanoyl-[acp] + CO2 + Acyl-carrier protein (R04968, EC 2.3.1.179, 2.3.1.41). Catalysed by 3-oxoacyl-[acyl-carrier-protein] synthase I: PverR02_02190, PverR02_09355; 3-oxoacyl-[acyl-carrier-protein] synthase II: PverR02_02175, PverR02_23885, PverR02_27120.
26. 3-Oxohexadecanoyl-[acp] <=> (3R)-3-Hydroxypalmitoyl-[acyl-carrier protein]. (3R)-3-Hydroxypalmitoyl-[acyl-carrier protein] + NADP+ <=> 3-Oxohexadecanoyl-[acp] + NADPH + H+ (R04543, EC 1.1.1.100). Catalysed by 3-oxoacyl-[acyl-carrier protein] reductase: PverR02_02180, PverR02_03200, PverR02_05640, PverR02_05645, PverR02_09835, PverR02_11655, PverR02_17445, PverR02_23610, fabG, PverR02_27210.
27. (3R)-3-Hydroxypalmitoyl-[acyl-carrier protein] <=> trans-Hexadec-2-enoyl-[acp]. (3R)-3-Hydroxypalmitoyl-[acyl-carrier protein] <=> trans-Hexadec-2-enoyl-[acp] + H2O (R04544, EC 4.2.1.59). Catalysed by 3-hydroxyacyl-[acyl-carrier protein] dehydratase / trans-2-decenoyl-[acyl-carrier protein] isomerase: PverR02_09360; 3-hydroxyacyl-[acyl-carrier-protein] dehydratase: PverR02_06635.
28. trans-Hexadec-2-enoyl-[acp] <=> Hexadecanoyl-[acp]. Hexadecanoyl-[acp] + NAD+ <=> trans-Hexadec-2-enoyl-[acp] + NADH + H+ (R04969, EC 1.3.1.9). Catalysed by enoyl-[acyl-carrier protein] reductase / trans-2-enoyl-CoA reductase (NAD+): PverR02_08390.

[beta-Oxidation (module M00087, complete in this genome)]
1. Palmitoyl-CoA <=> trans-Hexadec-2-enoyl-CoA. Palmitoyl-CoA + FAD <=> trans-Hexadec-2-enoyl-CoA + FADH2 (R01279, EC 1.3.3.6, 1.3.8.7, 1.3.8.8, 1.3.99.-). Catalysed by acyl-CoA oxidase: PverR02_16000; acyl-CoA dehydrogenase: PverR02_17220, PverR02_19735; long-chain-acyl-CoA dehydrogenase: PverR02_04510; acyl-CoA dehydrogenase: fadE (PverR02_09590), PverR02_17450.
2. trans-Hexadec-2-enoyl-CoA <=> (S)-3-Hydroxyhexadecanoyl-CoA. (S)-3-Hydroxyhexadecanoyl-CoA <=> trans-Hexadec-2-enoyl-CoA + H2O (R04738, EC 4.2.1.17). Catalysed by enoyl-CoA hydratase: PverR02_16025; 3-hydroxyacyl-CoA dehydrogenase / enoyl-CoA hydratase / 3-hydroxybutyryl-CoA epimerase: PverR02_23685; 3-hydroxyacyl-CoA dehydrogenase / enoyl-CoA hydratase / 3-hydroxybutyryl-CoA epimerase / enoyl-CoA isomerase: PverR02_07915.
3. (S)-3-Hydroxyhexadecanoyl-CoA <=> 3-Oxopalmitoyl-CoA. (S)-3-Hydroxyhexadecanoyl-CoA + NAD+ <=> 3-Oxopalmitoyl-CoA + NADH + H+ (R04737, EC 1.1.1.35). Catalysed by 3-hydroxyacyl-CoA dehydrogenase / enoyl-CoA hydratase / 3-hydroxybutyryl-CoA epimerase: PverR02_23685; 3-hydroxyacyl-CoA dehydrogenase / enoyl-CoA hydratase / 3-hydroxybutyryl-CoA epimerase / enoyl-CoA isomerase: PverR02_07915.
4. 3-Oxopalmitoyl-CoA <=> Tetradecanoyl-CoA + Acetyl-CoA. Tetradecanoyl-CoA + Acetyl-CoA <=> CoA + 3-Oxopalmitoyl-CoA (R03991, EC 2.3.1.16). Catalysed by acetyl-CoA acyltransferase: fadA (PverR02_07920), PverR02_21990.
5. Tetradecanoyl-CoA <=> trans-Tetradec-2-enoyl-CoA. Tetradecanoyl-CoA + FAD <=> trans-Tetradec-2-enoyl-CoA + FADH2 (R03990, EC 1.3.3.6, 1.3.8.7, 1.3.8.8, 1.3.99.-). Catalysed by acyl-CoA oxidase: PverR02_16000; acyl-CoA dehydrogenase: PverR02_17220, PverR02_19735; long-chain-acyl-CoA dehydrogenase: PverR02_04510; acyl-CoA dehydrogenase: fadE, PverR02_17450.
6. trans-Tetradec-2-enoyl-CoA <=> (S)-3-Hydroxytetradecanoyl-CoA. (S)-3-Hydroxytetradecanoyl-CoA <=> trans-Tetradec-2-enoyl-CoA + H2O (R04740, EC 4.2.1.17). Catalysed by enoyl-CoA hydratase: PverR02_16025; 3-hydroxyacyl-CoA dehydrogenase / enoyl-CoA hydratase / 3-hydroxybutyryl-CoA epimerase: PverR02_23685; 3-hydroxyacyl-CoA dehydrogenase / enoyl-CoA hydratase / 3-hydroxybutyryl-CoA epimerase / enoyl-CoA isomerase: PverR02_07915.
7. (S)-3-Hydroxytetradecanoyl-CoA <=> 3-Oxotetradecanoyl-CoA. (S)-3-Hydroxytetradecanoyl-CoA + NAD+ <=> 3-Oxotetradecanoyl-CoA + NADH (R04739, EC 1.1.1.35). Catalysed by 3-hydroxyacyl-CoA dehydrogenase / enoyl-CoA hydratase / 3-hydroxybutyryl-CoA epimerase: PverR02_23685; 3-hydroxyacyl-CoA dehydrogenase / enoyl-CoA hydratase / 3-hydroxybutyryl-CoA epimerase / enoyl-CoA isomerase: PverR02_07915.
8. 3-Oxotetradecanoyl-CoA <=> Lauroyl-CoA + Acetyl-CoA. Lauroyl-CoA + Acetyl-CoA <=> CoA + 3-Oxotetradecanoyl-CoA (R03858, EC 2.3.1.16). Catalysed by acetyl-CoA acyltransferase: fadA, PverR02_21990.
9. Lauroyl-CoA <=> 2-trans-Dodecenoyl-CoA. Lauroyl-CoA + FAD <=> 2-trans-Dodecenoyl-CoA + FADH2 (R03857, EC 1.3.3.6, 1.3.8.7, 1.3.8.8, 1.3.99.-). Catalysed by acyl-CoA oxidase: PverR02_16000; acyl-CoA dehydrogenase: PverR02_17220, PverR02_19735; long-chain-acyl-CoA dehydrogenase: PverR02_04510; acyl-CoA dehydrogenase: fadE, PverR02_17450.
10. 2-trans-Dodecenoyl-CoA <=> (S)-3-Hydroxydodecanoyl-CoA. (S)-3-Hydroxydodecanoyl-CoA <=> 2-trans-Dodecenoyl-CoA + H2O (R04170, EC 4.2.1.17). Catalysed by enoyl-CoA hydratase: PverR02_16025; 3-hydroxyacyl-CoA dehydrogenase / enoyl-CoA hydratase / 3-hydroxybutyryl-CoA epimerase: PverR02_23685; 3-hydroxyacyl-CoA dehydrogenase / enoyl-CoA hydratase / 3-hydroxybutyryl-CoA epimerase / enoyl-CoA isomerase: PverR02_07915.
11. (S)-3-Hydroxydodecanoyl-CoA <=> 3-Oxododecanoyl-CoA. (S)-3-Hydroxydodecanoyl-CoA + NAD+ <=> 3-Oxododecanoyl-CoA + NADH + H+ (R04741, EC 1.1.1.35). Catalysed by 3-hydroxyacyl-CoA dehydrogenase / enoyl-CoA hydratase / 3-hydroxybutyryl-CoA epimerase: PverR02_23685; 3-hydroxyacyl-CoA dehydrogenase / enoyl-CoA hydratase / 3-hydroxybutyryl-CoA epimerase / enoyl-CoA isomerase: PverR02_07915.
12. 3-Oxododecanoyl-CoA <=> Decanoyl-CoA + Acetyl-CoA. Decanoyl-CoA + Acetyl-CoA <=> CoA + 3-Oxododecanoyl-CoA (R04742, EC 2.3.1.16). Catalysed by acetyl-CoA acyltransferase: fadA, PverR02_21990.
13. Decanoyl-CoA <=> trans-Dec-2-enoyl-CoA. Decanoyl-CoA + FAD <=> trans-Dec-2-enoyl-CoA + FADH2 (R04754, EC 1.3.3.6, 1.3.8.7, 1.3.8.8, 1.3.99.-). Catalysed by acyl-CoA oxidase: PverR02_16000; acyl-CoA dehydrogenase: PverR02_17220, PverR02_19735; long-chain-acyl-CoA dehydrogenase: PverR02_04510; acyl-CoA dehydrogenase: fadE, PverR02_17450.
14. trans-Dec-2-enoyl-CoA <=> (S)-Hydroxydecanoyl-CoA. (S)-Hydroxydecanoyl-CoA <=> trans-Dec-2-enoyl-CoA + H2O (R04744, EC 4.2.1.17). Catalysed by enoyl-CoA hydratase: PverR02_16025; 3-hydroxyacyl-CoA dehydrogenase / enoyl-CoA hydratase / 3-hydroxybutyryl-CoA epimerase: PverR02_23685; 3-hydroxyacyl-CoA dehydrogenase / enoyl-CoA hydratase / 3-hydroxybutyryl-CoA epimerase / enoyl-CoA isomerase: PverR02_07915.
15. (S)-Hydroxydecanoyl-CoA <=> 3-Oxodecanoyl-CoA. Reaction R04743. No gene is listed for this step.
16. 3-Oxodecanoyl-CoA <=> Octanoyl-CoA + Acetyl-CoA. Octanoyl-CoA + Acetyl-CoA <=> CoA + 3-Oxodecanoyl-CoA (R03778, EC 2.3.1.16). Catalysed by acetyl-CoA acyltransferase: fadA, PverR02_21990.
17. Octanoyl-CoA <=> trans-Oct-2-enoyl-CoA. Octanoyl-CoA + FAD <=> trans-Oct-2-enoyl-CoA + FADH2 (R03777, EC 1.3.3.6, 1.3.8.7, 1.3.8.8, 1.3.99.-). Catalysed by acyl-CoA oxidase: PverR02_16000; acyl-CoA dehydrogenase: PverR02_17220, PverR02_19735; long-chain-acyl-CoA dehydrogenase: PverR02_04510; acyl-CoA dehydrogenase: fadE, PverR02_17450.
18. trans-Oct-2-enoyl-CoA <=> (S)-3-Hydroxyoctanoyl-CoA. (S)-3-Hydroxyoctanoyl-CoA <=> trans-Oct-2-enoyl-CoA + H2O (R04746, EC 4.2.1.17). Catalysed by enoyl-CoA hydratase: PverR02_16025; 3-hydroxyacyl-CoA dehydrogenase / enoyl-CoA hydratase / 3-hydroxybutyryl-CoA epimerase: PverR02_23685; 3-hydroxyacyl-CoA dehydrogenase / enoyl-CoA hydratase / 3-hydroxybutyryl-CoA epimerase / enoyl-CoA isomerase: PverR02_07915.
19. (S)-3-Hydroxyoctanoyl-CoA <=> 3-Oxooctanoyl-CoA. (S)-3-Hydroxyoctanoyl-CoA + NAD+ <=> 3-Oxooctanoyl-CoA + NADH + H+ (R04745, EC 1.1.1.35). Catalysed by 3-hydroxyacyl-CoA dehydrogenase / enoyl-CoA hydratase / 3-hydroxybutyryl-CoA epimerase: PverR02_23685; 3-hydroxyacyl-CoA dehydrogenase / enoyl-CoA hydratase / 3-hydroxybutyryl-CoA epimerase / enoyl-CoA isomerase: PverR02_07915.
20. 3-Oxooctanoyl-CoA <=> Hexanoyl-CoA + Acetyl-CoA. Hexanoyl-CoA + Acetyl-CoA <=> CoA + 3-Oxooctanoyl-CoA (R04747, EC 2.3.1.16). Catalysed by acetyl-CoA acyltransferase: fadA, PverR02_21990.
21. Hexanoyl-CoA <=> trans-Hex-2-enoyl-CoA. Hexanoyl-CoA + FAD <=> trans-Hex-2-enoyl-CoA + FADH2 (R04751, EC 1.3.3.6, 1.3.8.1, 1.3.8.7, 1.3.8.8, 1.3.99.-). Catalysed by acyl-CoA oxidase: PverR02_16000; butyryl-CoA dehydrogenase: PverR02_16030; acyl-CoA dehydrogenase: PverR02_17220, PverR02_19735; long-chain-acyl-CoA dehydrogenase: PverR02_04510; acyl-CoA dehydrogenase: fadE, PverR02_17450.
22. trans-Hex-2-enoyl-CoA <=> (S)-Hydroxyhexanoyl-CoA. (S)-Hydroxyhexanoyl-CoA <=> trans-Hex-2-enoyl-CoA + H2O (R04749, EC 4.2.1.17). Catalysed by enoyl-CoA hydratase: PverR02_16025; 3-hydroxyacyl-CoA dehydrogenase / enoyl-CoA hydratase / 3-hydroxybutyryl-CoA epimerase: PverR02_23685; 3-hydroxyacyl-CoA dehydrogenase / enoyl-CoA hydratase / 3-hydroxybutyryl-CoA epimerase / enoyl-CoA isomerase: PverR02_07915.
23. (S)-Hydroxyhexanoyl-CoA <=> 3-Oxohexanoyl-CoA. (S)-Hydroxyhexanoyl-CoA + NAD+ <=> 3-Oxohexanoyl-CoA + NADH + H+ (R04748, EC 1.1.1.35). Catalysed by 3-hydroxyacyl-CoA dehydrogenase / enoyl-CoA hydratase / 3-hydroxybutyryl-CoA epimerase: PverR02_23685; 3-hydroxyacyl-CoA dehydrogenase / enoyl-CoA hydratase / 3-hydroxybutyryl-CoA epimerase / enoyl-CoA isomerase: PverR02_07915.
24. 3-Oxohexanoyl-CoA <=> Butanoyl-CoA + Acetyl-CoA. Acetyl-CoA + Butanoyl-CoA <=> CoA + 3-Oxohexanoyl-CoA (R01177, EC 2.3.1.16, 2.3.1.9). Catalysed by acetyl-CoA C-acetyltransferase: PverR02_03205, PverR02_10825, PverR02_12210, PverR02_16035, PverR02_17435, PverR02_23690; acetyl-CoA acyltransferase: fadA, PverR02_21990.
25. Butanoyl-CoA <=> Crotonoyl-CoA. Butanoyl-CoA + FAD <=> FADH2 + Crotonoyl-CoA (R01175, EC 1.3.3.6, 1.3.8.1, 1.3.8.7, 1.3.99.-). Catalysed by acyl-CoA oxidase: PverR02_16000; butyryl-CoA dehydrogenase: PverR02_16030; acyl-CoA dehydrogenase: PverR02_17220, PverR02_19735; acyl-CoA dehydrogenase: fadE, PverR02_17450.
26. Crotonoyl-CoA <=> (S)-3-Hydroxybutanoyl-CoA. (S)-3-Hydroxybutanoyl-CoA <=> Crotonoyl-CoA + H2O (R03026, EC 4.2.1.17). Catalysed by enoyl-CoA hydratase: PverR02_16025; 3-hydroxyacyl-CoA dehydrogenase / enoyl-CoA hydratase / 3-hydroxybutyryl-CoA epimerase: PverR02_23685; 3-hydroxyacyl-CoA dehydrogenase / enoyl-CoA hydratase / 3-hydroxybutyryl-CoA epimerase / enoyl-CoA isomerase: PverR02_07915.
27. (S)-3-Hydroxybutanoyl-CoA <=> Acetoacetyl-CoA. (S)-3-Hydroxybutanoyl-CoA + NAD+ <=> Acetoacetyl-CoA + NADH + H+ (R01975, EC 1.1.1.35). Catalysed by 3-hydroxyacyl-CoA dehydrogenase / enoyl-CoA hydratase / 3-hydroxybutyryl-CoA epimerase: PverR02_23685; 3-hydroxyacyl-CoA dehydrogenase / enoyl-CoA hydratase / 3-hydroxybutyryl-CoA epimerase / enoyl-CoA isomerase: PverR02_07915.
28. Acetoacetyl-CoA <=> Acetyl-CoA. 2 Acetyl-CoA <=> CoA + Acetoacetyl-CoA (R00238, EC 2.3.1.16, 2.3.1.9). Catalysed by acetyl-CoA C-acetyltransferase: PverR02_03205, PverR02_10825, PverR02_12210, PverR02_16035, PverR02_17435, PverR02_23690; acetyl-CoA acyltransferase: fadA, PverR02_21990.

[Citrate cycle (TCA cycle, Krebs cycle) (module M00009, complete in this genome)]
1. Acetyl-CoA + Oxaloacetate <=> Citrate. Citrate + CoA <=> Acetyl-CoA + H2O + Oxaloacetate (R00351, EC 2.3.3.1, 2.3.3.5). Catalysed by citrate synthase: PverR02_09260; 2-methylcitrate synthase: PverR02_23540.
2. Citrate <=> Isocitrate. Citrate <=> cis-Aconitate + H2O (R01325, EC 4.2.1.3). Catalysed by aconitate hydratase: PverR02_07860; aconitate hydratase 2 / 2-methylisocitrate dehydratase: PverR02_17275. Then: Isocitrate <=> cis-Aconitate + H2O (R01900, EC 4.2.1.3). Catalysed by aconitate hydratase: PverR02_07860; aconitate hydratase 2 / 2-methylisocitrate dehydratase: PverR02_17275. Alternatively: Citrate <=> Isocitrate (R01324, EC 4.2.1.3). Catalysed by aconitate hydratase: PverR02_07860; aconitate hydratase 2 / 2-methylisocitrate dehydratase: PverR02_17275.
3. Isocitrate <=> 2-Oxoglutarate. Isocitrate + NADP+ <=> Oxalosuccinate + NADPH + H+ (R01899, EC 1.1.1.42). Catalysed by isocitrate dehydrogenase: PverR02_19375, PverR02_19380. Then: Oxalosuccinate <=> 2-Oxoglutarate + CO2 (R00268, EC 1.1.1.42). Catalysed by isocitrate dehydrogenase: PverR02_19375, PverR02_19380. Alternatively: Isocitrate + NADP+ <=> 2-Oxoglutarate + CO2 + NADPH + H+ (R00267, EC 1.1.1.42). Catalysed by isocitrate dehydrogenase: PverR02_19375, PverR02_19380. Alternatively: Isocitrate + NAD+ <=> 2-Oxoglutarate + CO2 + NADH + H+ (R00709, EC 1.1.1.41). Catalysed by isocitrate dehydrogenase (NAD+): PverR02_21860.
4. 2-Oxoglutarate + Enzyme N6-(lipoyl)lysine => [Dihydrolipoyllysine-residue succinyltransferase] S-succinyldihydrolipoyllysine. 2-Oxoglutarate + Thiamin diphosphate <=> 3-Carboxy-1-hydroxypropyl-ThPP + CO2 (R00621, EC 1.2.4.2). Catalysed by 2-oxoglutarate dehydrogenase E1 component: PverR02_09285. Then: 3-Carboxy-1-hydroxypropyl-ThPP + Enzyme N6-(lipoyl)lysine <=> [Dihydrolipoyllysine-residue succinyltransferase] S-succinyldihydrolipoyllysine + Thiamin diphosphate (R03316, EC 1.2.4.2). Catalysed by 2-oxoglutarate dehydrogenase E1 component: PverR02_09285. Alternatively: 2-Oxoglutarate + Enzyme N6-(lipoyl)lysine <=> [Dihydrolipoyllysine-residue succinyltransferase] S-succinyldihydrolipoyllysine + CO2 (R01700, EC 1.2.4.2). Catalysed by 2-oxoglutarate dehydrogenase E1 component: PverR02_09285.
5. [Dihydrolipoyllysine-residue succinyltransferase] S-succinyldihydrolipoyllysine => Succinyl-CoA + Enzyme N6-(dihydrolipoyl)lysine. Succinyl-CoA + Enzyme N6-(dihydrolipoyl)lysine <=> CoA + [Dihydrolipoyllysine-residue succinyltransferase] S-succinyldihydrolipoyllysine (R02570, EC 2.3.1.61). Catalysed by 2-oxoglutarate dehydrogenase E2 component (dihydrolipoamide succinyltransferase): PverR02_09290.
6. Enzyme N6-(dihydrolipoyl)lysine <=> Enzyme N6-(lipoyl)lysine. Enzyme N6-(dihydrolipoyl)lysine + NAD+ <=> Enzyme N6-(lipoyl)lysine + NADH + H+ (R07618, EC 1.8.1.4). Catalysed by dihydrolipoyl dehydrogenase: PverR02_09295, PverR02_14470, PverR02_20280, PverR02_27145.
7. Succinyl-CoA <=> Succinate. ATP + Succinate + CoA <=> ADP + Orthophosphate + Succinyl-CoA (R00405, EC 6.2.1.5). Catalysed by succinyl-CoA synthetase alpha subunit: PverR02_09305; succinyl-CoA synthetase beta subunit: PverR02_09300. Alternatively: Succinyl-CoA + Acetate <=> Acetyl-CoA + Succinate (R10343, EC 2.8.3.18). Catalysed by succinyl-CoA:acetate CoA-transferase: PverR02_00585, PverR02_09530.
8. Succinate <=> Fumarate. Quinone + Succinate <=> Hydroquinone + Fumarate (R02164, EC 1.3.5.1). Catalysed by succinate dehydrogenase flavoprotein subunit: PverR02_09275; succinate dehydrogenase iron-sulfur subunit: PverR02_09280; succinate dehydrogenase cytochrome b subunit: PverR02_09265; succinate dehydrogenase membrane anchor subunit: PverR02_09270.
9. Fumarate <=> (S)-Malate. (S)-Malate <=> Fumarate + H2O (R01082, EC 4.2.1.2). Catalysed by fumarate hydratase, class I: PverR02_25105; fumarate hydratase, class II: aspA (PverR02_04685), PverR02_21975.
10. (S)-Malate <=> Oxaloacetate. (S)-Malate + Quinone <=> Oxaloacetate + Hydroquinone (R00361, EC 1.1.5.4). Catalysed by malate dehydrogenase (quinone): PverR02_04840, PverR02_08350.

[Catechol meta-cleavage, catechol => acetyl-CoA / 4-methylcatechol => propanoyl-CoA (module M00569, complete in this genome)]
1. Catechol <=> 2-Hydroxymuconate semialdehyde. Catechol + Oxygen <=> 2-Hydroxymuconate semialdehyde (R00816, EC 1.13.11.2). Catalysed by catechol 2,3-dioxygenase: PverR02_14650; catechol 2,3-dioxygenase: PverR02_10440.
2. 2-Hydroxymuconate semialdehyde <=> 2-Hydroxymuconate. 2-Hydroxymuconate semialdehyde + NAD+ + H2O <=> 2-Hydroxymuconate + NADH + H+ (R02762, EC 1.2.1.85). Catalysed by aminomuconate-semialdehyde/2-hydroxymuconate-6-semialdehyde dehydrogenase: PverR02_14685.
3. 2-Hydroxymuconate <=> gamma-Oxalocrotonate (R03966, EC 5.3.2.6). Catalysed by 4-oxalocrotonate tautomerase: PverR02_14700, PverR02_27140.
4. gamma-Oxalocrotonate <=> 2-Hydroxy-2,4-pentadienoate. gamma-Oxalocrotonate <=> 2-Hydroxy-2,4-pentadienoate + CO2 (R02602, EC 4.1.1.77). Catalysed by 2-oxo-3-hexenedioate decarboxylase: PverR02_14695.
5. 2-Hydroxy-2,4-pentadienoate <=> 4-Hydroxy-2-oxopentanoate. 2-Hydroxy-2,4-pentadienoate + H2O <=> 4-Hydroxy-2-oxopentanoate (R02601, EC 4.2.1.80). Catalysed by 2-keto-4-pentenoate hydratase: PverR02_10455, PverR02_12300, PverR02_14375; 2-oxopent-4-enoate/cis-2-oxohex-4-enoate hydratase: PverR02_11595, PverR02_14690.
6. 4-Hydroxy-2-oxopentanoate <=> Pyruvate + Acetaldehyde. Acetaldehyde + Pyruvate <=> 4-Hydroxy-2-oxopentanoate (R00750, EC 4.1.3.39). Catalysed by 4-hydroxy 2-oxovalerate aldolase: PverR02_12290, PverR02_14390; 4-hydroxy-2-oxovalerate/4-hydroxy-2-oxohexanoate aldolase: PverR02_11585, PverR02_14710.
7. Acetaldehyde <=> Acetyl-CoA. Acetaldehyde + CoA + NAD+ <=> Acetyl-CoA + NADH + H+ (R00228, EC 1.2.1.10). Catalysed by acetaldehyde dehydrogenase: PverR02_12295, PverR02_14385; acetaldehyde/propanal dehydrogenase: PverR02_11590, PverR02_14705.
8. New starting compound: 4-Methylcatechol <=> 2-Hydroxy-5-methyl-cis,cis-muconic semialdehyde. 4-Methylcatechol + Oxygen <=> 2-Hydroxy-5-methyl-cis,cis-muconic semialdehyde (R05295, EC 1.13.11.2). Catalysed by catechol 2,3-dioxygenase: PverR02_14650; catechol 2,3-dioxygenase: PverR02_10440.
9. 2-Hydroxy-5-methyl-cis,cis-muconic semialdehyde <=> 2-Hydroxy-5-methyl-cis,cis-muconate. 2-Hydroxy-5-methyl-cis,cis-muconic semialdehyde + NAD+ + H2O <=> 2-Hydroxy-5-methyl-cis,cis-muconate + NADH + H+ (R05353, EC 1.2.1.85). Catalysed by aminomuconate-semialdehyde/2-hydroxymuconate-6-semialdehyde dehydrogenase: PverR02_14685.
10. 2-Hydroxy-5-methyl-cis,cis-muconate <=> 2-Oxo-5-methyl-cis-muconate (R05389, EC 5.3.2.6). Catalysed by 4-oxalocrotonate tautomerase: PverR02_14700, PverR02_27140.
11. 2-Oxo-5-methyl-cis-muconate <=> 2-Hydroxy-cis-hex-2,4-dienoate. 2-Oxo-5-methyl-cis-muconate <=> 2-Hydroxy-cis-hex-2,4-dienoate + CO2 (R05374, EC 4.1.1.77). Catalysed by 2-oxo-3-hexenedioate decarboxylase: PverR02_14695.
12. 2-Hydroxy-cis-hex-2,4-dienoate <=> 4-Hydroxy-2-oxohexanoic acid. 2-Hydroxy-cis-hex-2,4-dienoate + H2O <=> 4-Hydroxy-2-oxohexanoic acid (R05864, EC 4.2.1.132). Catalysed by 2-oxopent-4-enoate/cis-2-oxohex-4-enoate hydratase: PverR02_11595, PverR02_14690.
13. 4-Hydroxy-2-oxohexanoic acid <=> Pyruvate + Propanal. Propanal + Pyruvate <=> 4-Hydroxy-2-oxohexanoic acid (R05298, EC 4.1.3.43). Catalysed by 4-hydroxy-2-oxovalerate/4-hydroxy-2-oxohexanoate aldolase: PverR02_11585, PverR02_14710.
14. Propanal <=> Propanoyl-CoA. Propanal + NAD+ + CoA <=> Propanoyl-CoA + NADH + H+ (R09097, EC 1.2.1.87). Catalysed by acetaldehyde/propanal dehydrogenase: PverR02_11590, PverR02_14705.

[Tetrahydrofolate biosynthesis, GTP => THF (module M00126, complete in this genome)]
1. GTP <=> Formamidopyrimidine nucleoside triphosphate. GTP + H2O <=> Formamidopyrimidine nucleoside triphosphate (R00428, EC 3.5.4.16). Catalysed by GTP cyclohydrolase IA: PverR02_22120, PverR02_26280; GTP cyclohydrolase IB: PverR02_31160.
2. Formamidopyrimidine nucleoside triphosphate <=> 2,5-Diaminopyrimidine nucleoside triphosphate. Formamidopyrimidine nucleoside triphosphate + H2O <=> 2,5-Diaminopyrimidine nucleoside triphosphate + Formate (R05046, EC 3.5.4.16). Catalysed by GTP cyclohydrolase IA: PverR02_22120, PverR02_26280; GTP cyclohydrolase IB: PverR02_31160.
3. 2,5-Diaminopyrimidine nucleoside triphosphate <=> 2,5-Diamino-6-(5'-triphosphoryl-3',4'-trihydroxy-2'-oxopentyl)-amino-4-oxopyrimidine (R05048, EC 3.5.4.16). Catalysed by GTP cyclohydrolase IA: PverR02_22120, PverR02_26280; GTP cyclohydrolase IB: PverR02_31160.
4. 2,5-Diamino-6-(5'-triphosphoryl-3',4'-trihydroxy-2'-oxopentyl)-amino-4-oxopyrimidine <=> 7,8-Dihydroneopterin 3'-triphosphate. 7,8-Dihydroneopterin 3'-triphosphate + H2O <=> 2,5-Diamino-6-(5'-triphosphoryl-3',4'-trihydroxy-2'-oxopentyl)-amino-4-oxopyrimidine (R04639, EC 3.5.4.16). Catalysed by GTP cyclohydrolase IA: PverR02_22120, PverR02_26280; GTP cyclohydrolase IB: PverR02_31160.
5. 7,8-Dihydroneopterin 3'-triphosphate <=> Dihydroneopterin phosphate. Reaction R04638. No gene is listed for this step.
6. Dihydroneopterin phosphate <=> 7,8-Dihydroneopterin. Reaction R04621. No gene is listed for this step.
Alternative to steps 5-6: 7,8-Dihydroneopterin 3'-triphosphate <=> 7,8-Dihydroneopterin. 7,8-Dihydroneopterin 3'-triphosphate + 3 H2O <=> 7,8-Dihydroneopterin + 3 Orthophosphate (R04620, EC 3.1.3.1). Catalysed by alkaline phosphatase D: PverR02_04335, PverR02_09570.
7. 7,8-Dihydroneopterin <=> 6-(Hydroxymethyl)-7,8-dihydropterin. 7,8-Dihydroneopterin <=> Glycolaldehyde + 6-(Hydroxymethyl)-7,8-dihydropterin (R03504, EC 4.1.2.25). Catalysed by 7,8-dihydroneopterin aldolase/epimerase/oxygenase: PverR02_28690.
8. 6-(Hydroxymethyl)-7,8-dihydropterin <=> 6-Hydroxymethyl-7,8-dihydropterin diphosphate. ATP + 6-(Hydroxymethyl)-7,8-dihydropterin <=> AMP + 6-Hydroxymethyl-7,8-dihydropterin diphosphate (R03503, EC 2.7.6.3). Catalysed by 2-amino-4-hydroxy-6-hydroxymethyldihydropteridine diphosphokinase: PverR02_26705, PverR02_28685.
